# Sulfur cycle - Kaistella faecalis
KEGG pathway cfae01320
Organism: Kaistella faecalis (Prokaryotes > Bacteria > Bacteroidota > Kaistella)
Genes are placed on KEGG's reference pathway by orthology. The organism may not use every step.
Class: Pathway map

## Reactions
  Sulfate => Adenylyl sulfate. ATP + Sulfate <=> Diphosphate + Adenylyl sulfate (R00529, EC 2.7.7.4). Catalysed by sulfate adenylyltransferase subunit 1: LL667_11000; sulfate adenylyltransferase subunit 2: cysD (LL667_11005).
  3'-Phosphoadenylyl sulfate => Sulfite. Thioredoxin + 3'-Phosphoadenylyl sulfate <=> Thioredoxin disulfide + Sulfite + Adenosine 3',5'-bisphosphate (R02021, EC 1.8.4.8). Catalysed by phosphoadenosine phosphosulfate reductase: LL667_11010.
  Hydrogen sulfide => L-Cysteine. O-Acetyl-L-serine + Hydrogen sulfide <=> L-Cysteine + Acetate (R00897, EC 2.5.1.47). Catalysed by cysteine synthase: cysK (LL667_03925).

## Modules complete in this genome
  Cysteine biosynthesis, serine => cysteine (M00021)
